ME_matrix_GlcAer_WT (opencobra/cobratoolbox): Reactions with no subsystem (part 431 of 494)
Organism: an organism or community that the file does not name
61636 reactions.

- RF1_mono + RF3_mono.GDP + Rrf_mono + rib_70_elo2_b2020_1_cplx <-> tl_term_b2020_1_rib_cplx. tl_term_b2020_1_rib1, no gene assigned.
- GTP C10H12N5O14P3 + 2 H2O + tl_term_b2020_1_rib_cplx -> EF-G.GDP + EF-Tu.GDP + RF1_mono_inact + RF3_mono.GDP_inact + Rrf_mono_inact + ala1_tRNA + b2020 [aa] + b2020_mRNA_2 + GDP C10H12N5O11P2 + 3 H+ + 3 Phosphate + rib_70. tl_term_b2020_1_rib2, no gene assigned.
- 25 RF1_mono + 25 RF3_mono.GDP + 25 Rrf_mono + rib_70_elo2_b2020_25_cplx <-> tl_term_b2020_25_rib_cplx. tl_term_b2020_25_rib1, no gene assigned.
- 25 GTP C10H12N5O14P3 + 50 H2O + tl_term_b2020_25_rib_cplx -> 25 EF-G.GDP + 25 EF-Tu.GDP + 25 RF1_mono_inact + 25 RF3_mono.GDP_inact + 25 Rrf_mono_inact + 25 ala1_tRNA + 25 b2020 [aa] + b2020_mRNA_2 + 25 GDP C10H12N5O11P2 + 75 H+ + 75 Phosphate + 25 rib_70. tl_term_b2020_25_rib2, no gene assigned.
- 10 RF1_mono + 10 RF3_mono.GDP + 10 Rrf_mono + rib_70_elo2_b2021_10_cplx <-> tl_term_b2021_10_rib_cplx. tl_term_b2021_10_rib1, no gene assigned.
- 10 GTP C10H12N5O14P3 + 20 H2O + tl_term_b2021_10_rib_cplx -> 10 EF-G.GDP + 10 EF-Tu.GDP + 10 RF1_mono_inact + 10 RF3_mono.GDP_inact + 10 Rrf_mono_inact + 10 b2021 [aa] + b2021_mRNA_2 + 10 GDP C10H12N5O11P2 + 30 H+ + 30 Phosphate + 10 rib_70 + 10 val3_tRNA. tl_term_b2021_10_rib2, no gene assigned.
- b2021_mRNA_2 -> b2021_mRNA_1 + b2021_min_slack + b2021_max_slack. b2021_CONV2, no gene assigned.
- RF1_mono + RF3_mono.GDP + Rrf_mono + rib_70_elo2_b2021_1_cplx <-> tl_term_b2021_1_rib_cplx. tl_term_b2021_1_rib1, no gene assigned.
- GTP C10H12N5O14P3 + 2 H2O + tl_term_b2021_1_rib_cplx -> EF-G.GDP + EF-Tu.GDP + RF1_mono_inact + RF3_mono.GDP_inact + Rrf_mono_inact + b2021 [aa] + b2021_mRNA_2 + GDP C10H12N5O11P2 + 3 H+ + 3 Phosphate + rib_70 + val3_tRNA. tl_term_b2021_1_rib2, no gene assigned.
- 20 RF1_mono + 20 RF3_mono.GDP + 20 Rrf_mono + rib_70_elo2_b2021_20_cplx <-> tl_term_b2021_20_rib_cplx. tl_term_b2021_20_rib1, no gene assigned.
- 20 GTP C10H12N5O14P3 + 40 H2O + tl_term_b2021_20_rib_cplx -> 20 EF-G.GDP + 20 EF-Tu.GDP + 20 RF1_mono_inact + 20 RF3_mono.GDP_inact + 20 Rrf_mono_inact + 20 b2021 [aa] + b2021_mRNA_2 + 20 GDP C10H12N5O11P2 + 60 H+ + 60 Phosphate + 20 rib_70 + 20 val3_tRNA. tl_term_b2021_20_rib2, no gene assigned.
- 10 RF1_mono + 10 RF3_mono.GDP + 10 Rrf_mono + rib_70_elo2_b2022_10_cplx <-> tl_term_b2022_10_rib_cplx. tl_term_b2022_10_rib1, no gene assigned.
- 10 GTP C10H12N5O14P3 + 20 H2O + tl_term_b2022_10_rib_cplx -> 10 EF-G.GDP + 10 EF-Tu.GDP + 10 RF1_mono_inact + 10 RF3_mono.GDP_inact + 10 Rrf_mono_inact + 10 b2022 [aa] + b2022_mRNA_2 + 10 GDP C10H12N5O11P2 + 30 H+ + 10 leu1_tRNA + 30 Phosphate + 10 rib_70. tl_term_b2022_10_rib2, no gene assigned.
- b2022_mRNA_2 -> b2022_mRNA_1 + b2022_min_slack + b2022_max_slack. b2022_CONV2, no gene assigned.
- 10 RF2_mono + 10 RF3_mono.GDP + 10 Rrf_mono + rib_70_elo2_b2022_10_cplx <-> tl_term_b2022_10_rib_cplx2. tl_term_b2022_10_rib_RF2_1, no gene assigned.
- 10 GTP C10H12N5O14P3 + 20 H2O + tl_term_b2022_10_rib_cplx2 -> 10 EF-G.GDP + 10 EF-Tu.GDP + 10 RF2_mono_inact + 10 RF3_mono.GDP_inact + 10 Rrf_mono_inact + 10 b2022 [aa] + b2022_mRNA_2 + 10 GDP C10H12N5O11P2 + 30 H+ + 10 leu1_tRNA + 30 Phosphate + 10 rib_70. tl_term_b2022_10_rib_RF2_2, no gene assigned.
- RF1_mono + RF3_mono.GDP + Rrf_mono + rib_70_elo2_b2022_1_cplx <-> tl_term_b2022_1_rib_cplx. tl_term_b2022_1_rib1, no gene assigned.
- GTP C10H12N5O14P3 + 2 H2O + tl_term_b2022_1_rib_cplx -> EF-G.GDP + EF-Tu.GDP + RF1_mono_inact + RF3_mono.GDP_inact + Rrf_mono_inact + b2022 [aa] + b2022_mRNA_2 + GDP C10H12N5O11P2 + 3 H+ + leu1_tRNA + 3 Phosphate + rib_70. tl_term_b2022_1_rib2, no gene assigned.
- RF2_mono + RF3_mono.GDP + Rrf_mono + rib_70_elo2_b2022_1_cplx <-> tl_term_b2022_1_rib_cplx2. tl_term_b2022_1_rib_RF2_1, no gene assigned.
- GTP C10H12N5O14P3 + 2 H2O + tl_term_b2022_1_rib_cplx2 -> EF-G.GDP + EF-Tu.GDP + RF2_mono_inact + RF3_mono.GDP_inact + Rrf_mono_inact + b2022 [aa] + b2022_mRNA_2 + GDP C10H12N5O11P2 + 3 H+ + leu1_tRNA + 3 Phosphate + rib_70. tl_term_b2022_1_rib_RF2_2, no gene assigned.
- 20 RF1_mono + 20 RF3_mono.GDP + 20 Rrf_mono + rib_70_elo2_b2022_20_cplx <-> tl_term_b2022_20_rib_cplx. tl_term_b2022_20_rib1, no gene assigned.
- 20 GTP C10H12N5O14P3 + 40 H2O + tl_term_b2022_20_rib_cplx -> 20 EF-G.GDP + 20 EF-Tu.GDP + 20 RF1_mono_inact + 20 RF3_mono.GDP_inact + 20 Rrf_mono_inact + 20 b2022 [aa] + b2022_mRNA_2 + 20 GDP C10H12N5O11P2 + 60 H+ + 20 leu1_tRNA + 60 Phosphate + 20 rib_70. tl_term_b2022_20_rib2, no gene assigned.
- 20 RF2_mono + 20 RF3_mono.GDP + 20 Rrf_mono + rib_70_elo2_b2022_20_cplx <-> tl_term_b2022_20_rib_cplx2. tl_term_b2022_20_rib_RF2_1, no gene assigned.
- 20 GTP C10H12N5O14P3 + 40 H2O + tl_term_b2022_20_rib_cplx2 -> 20 EF-G.GDP + 20 EF-Tu.GDP + 20 RF2_mono_inact + 20 RF3_mono.GDP_inact + 20 Rrf_mono_inact + 20 b2022 [aa] + b2022_mRNA_2 + 20 GDP C10H12N5O11P2 + 60 H+ + 20 leu1_tRNA + 60 Phosphate + 20 rib_70. tl_term_b2022_20_rib_RF2_2, no gene assigned.
- 11 RF1_mono + 11 RF3_mono.GDP + 11 Rrf_mono + rib_70_elo2_b2023_11_cplx <-> tl_term_b2023_11_rib_cplx. tl_term_b2023_11_rib1, no gene assigned.
- 11 GTP C10H12N5O14P3 + 22 H2O + tl_term_b2023_11_rib_cplx -> 11 EF-G.GDP + 11 EF-Tu.GDP + 11 RF1_mono_inact + 11 RF3_mono.GDP_inact + 11 Rrf_mono_inact + 11 b2023 [aa] + b2023_mRNA_2 + 11 GDP C10H12N5O11P2 + 33 H+ + 11 met1_tRNA + 33 Phosphate + 11 rib_70. tl_term_b2023_11_rib2, no gene assigned.
- b2023_mRNA_2 -> b2023_mRNA_1 + b2023_min_slack + b2023_max_slack. b2023_CONV2, no gene assigned.
- RF1_mono + RF3_mono.GDP + Rrf_mono + rib_70_elo2_b2023_1_cplx <-> tl_term_b2023_1_rib_cplx. tl_term_b2023_1_rib1, no gene assigned.
- GTP C10H12N5O14P3 + 2 H2O + tl_term_b2023_1_rib_cplx -> EF-G.GDP + EF-Tu.GDP + RF1_mono_inact + RF3_mono.GDP_inact + Rrf_mono_inact + b2023 [aa] + b2023_mRNA_2 + GDP C10H12N5O11P2 + 3 H+ + met1_tRNA + 3 Phosphate + rib_70. tl_term_b2023_1_rib2, no gene assigned.
- 5 RF1_mono + 5 RF3_mono.GDP + 5 Rrf_mono + rib_70_elo2_b2023_5_cplx <-> tl_term_b2023_5_rib_cplx. tl_term_b2023_5_rib1, no gene assigned.
- 5 GTP C10H12N5O14P3 + 10 H2O + tl_term_b2023_5_rib_cplx -> 5 EF-G.GDP + 5 EF-Tu.GDP + 5 RF1_mono_inact + 5 RF3_mono.GDP_inact + 5 Rrf_mono_inact + 5 b2023 [aa] + b2023_mRNA_2 + 5 GDP C10H12N5O11P2 + 15 H+ + 5 met1_tRNA + 15 Phosphate + 5 rib_70. tl_term_b2023_5_rib2, no gene assigned.
- 14 RF1_mono + 14 RF3_mono.GDP + 14 Rrf_mono + rib_70_elo2_b2024_14_cplx <-> tl_term_b2024_14_rib_cplx. tl_term_b2024_14_rib1, no gene assigned.
- 14 GTP C10H12N5O14P3 + 28 H2O + tl_term_b2024_14_rib_cplx -> 14 EF-G.GDP + 14 EF-Tu.GDP + 14 RF1_mono_inact + 14 RF3_mono.GDP_inact + 14 Rrf_mono_inact + 14 ala1_tRNA + 14 b2024 [aa] + b2024_mRNA_2 + 14 GDP C10H12N5O11P2 + 42 H+ + 42 Phosphate + 14 rib_70. tl_term_b2024_14_rib2, no gene assigned.
- b2024_mRNA_2 -> b2024_mRNA_1 + b2024_min_slack + b2024_max_slack. b2024_CONV2, no gene assigned.
- 14 RF2_mono + 14 RF3_mono.GDP + 14 Rrf_mono + rib_70_elo2_b2024_14_cplx <-> tl_term_b2024_14_rib_cplx2. tl_term_b2024_14_rib_RF2_1, no gene assigned.
- 14 GTP C10H12N5O14P3 + 28 H2O + tl_term_b2024_14_rib_cplx2 -> 14 EF-G.GDP + 14 EF-Tu.GDP + 14 RF2_mono_inact + 14 RF3_mono.GDP_inact + 14 Rrf_mono_inact + 14 ala1_tRNA + 14 b2024 [aa] + b2024_mRNA_2 + 14 GDP C10H12N5O11P2 + 42 H+ + 42 Phosphate + 14 rib_70. tl_term_b2024_14_rib_RF2_2, no gene assigned.
- RF1_mono + RF3_mono.GDP + Rrf_mono + rib_70_elo2_b2024_1_cplx <-> tl_term_b2024_1_rib_cplx. tl_term_b2024_1_rib1, no gene assigned.
- GTP C10H12N5O14P3 + 2 H2O + tl_term_b2024_1_rib_cplx -> EF-G.GDP + EF-Tu.GDP + RF1_mono_inact + RF3_mono.GDP_inact + Rrf_mono_inact + ala1_tRNA + b2024 [aa] + b2024_mRNA_2 + GDP C10H12N5O11P2 + 3 H+ + 3 Phosphate + rib_70. tl_term_b2024_1_rib2, no gene assigned.
- RF2_mono + RF3_mono.GDP + Rrf_mono + rib_70_elo2_b2024_1_cplx <-> tl_term_b2024_1_rib_cplx2. tl_term_b2024_1_rib_RF2_1, no gene assigned.
- GTP C10H12N5O14P3 + 2 H2O + tl_term_b2024_1_rib_cplx2 -> EF-G.GDP + EF-Tu.GDP + RF2_mono_inact + RF3_mono.GDP_inact + Rrf_mono_inact + ala1_tRNA + b2024 [aa] + b2024_mRNA_2 + GDP C10H12N5O11P2 + 3 H+ + 3 Phosphate + rib_70. tl_term_b2024_1_rib_RF2_2, no gene assigned.
- 7 RF1_mono + 7 RF3_mono.GDP + 7 Rrf_mono + rib_70_elo2_b2024_7_cplx <-> tl_term_b2024_7_rib_cplx. tl_term_b2024_7_rib1, no gene assigned.
- 7 GTP C10H12N5O14P3 + 14 H2O + tl_term_b2024_7_rib_cplx -> 7 EF-G.GDP + 7 EF-Tu.GDP + 7 RF1_mono_inact + 7 RF3_mono.GDP_inact + 7 Rrf_mono_inact + 7 ala1_tRNA + 7 b2024 [aa] + b2024_mRNA_2 + 7 GDP C10H12N5O11P2 + 21 H+ + 21 Phosphate + 7 rib_70. tl_term_b2024_7_rib2, no gene assigned.
- 7 RF2_mono + 7 RF3_mono.GDP + 7 Rrf_mono + rib_70_elo2_b2024_7_cplx <-> tl_term_b2024_7_rib_cplx2. tl_term_b2024_7_rib_RF2_1, no gene assigned.
- 7 GTP C10H12N5O14P3 + 14 H2O + tl_term_b2024_7_rib_cplx2 -> 7 EF-G.GDP + 7 EF-Tu.GDP + 7 RF2_mono_inact + 7 RF3_mono.GDP_inact + 7 Rrf_mono_inact + 7 ala1_tRNA + 7 b2024 [aa] + b2024_mRNA_2 + 7 GDP C10H12N5O11P2 + 21 H+ + 21 Phosphate + 7 rib_70. tl_term_b2024_7_rib_RF2_2, no gene assigned.
- 15 RF1_mono + 15 RF3_mono.GDP + 15 Rrf_mono + rib_70_elo2_b2025_15_cplx <-> tl_term_b2025_15_rib_cplx. tl_term_b2025_15_rib1, no gene assigned.
- 15 GTP C10H12N5O14P3 + 30 H2O + tl_term_b2025_15_rib_cplx -> 15 EF-G.GDP + 15 EF-Tu.GDP + 15 RF1_mono_inact + 15 RF3_mono.GDP_inact + 15 Rrf_mono_inact + 15 b2025 [aa] + b2025_mRNA_2 + 15 cysT_tRNA + 15 GDP C10H12N5O11P2 + 45 H+ + 45 Phosphate + 15 rib_70. tl_term_b2025_15_rib2, no gene assigned.
- b2025_mRNA_2 -> b2025_mRNA_1 + b2025_min_slack + b2025_max_slack. b2025_CONV2, no gene assigned.
- 15 RF2_mono + 15 RF3_mono.GDP + 15 Rrf_mono + rib_70_elo2_b2025_15_cplx <-> tl_term_b2025_15_rib_cplx2. tl_term_b2025_15_rib_RF2_1, no gene assigned.
- 15 GTP C10H12N5O14P3 + 30 H2O + tl_term_b2025_15_rib_cplx2 -> 15 EF-G.GDP + 15 EF-Tu.GDP + 15 RF2_mono_inact + 15 RF3_mono.GDP_inact + 15 Rrf_mono_inact + 15 b2025 [aa] + b2025_mRNA_2 + 15 cysT_tRNA + 15 GDP C10H12N5O11P2 + 45 H+ + 45 Phosphate + 15 rib_70. tl_term_b2025_15_rib_RF2_2, no gene assigned.
- RF1_mono + RF3_mono.GDP + Rrf_mono + rib_70_elo2_b2025_1_cplx <-> tl_term_b2025_1_rib_cplx. tl_term_b2025_1_rib1, no gene assigned.
- GTP C10H12N5O14P3 + 2 H2O + tl_term_b2025_1_rib_cplx -> EF-G.GDP + EF-Tu.GDP + RF1_mono_inact + RF3_mono.GDP_inact + Rrf_mono_inact + b2025 [aa] + b2025_mRNA_2 + cysT_tRNA + GDP C10H12N5O11P2 + 3 H+ + 3 Phosphate + rib_70. tl_term_b2025_1_rib2, no gene assigned.
- RF2_mono + RF3_mono.GDP + Rrf_mono + rib_70_elo2_b2025_1_cplx <-> tl_term_b2025_1_rib_cplx2. tl_term_b2025_1_rib_RF2_1, no gene assigned.
- GTP C10H12N5O14P3 + 2 H2O + tl_term_b2025_1_rib_cplx2 -> EF-G.GDP + EF-Tu.GDP + RF2_mono_inact + RF3_mono.GDP_inact + Rrf_mono_inact + b2025 [aa] + b2025_mRNA_2 + cysT_tRNA + GDP C10H12N5O11P2 + 3 H+ + 3 Phosphate + rib_70. tl_term_b2025_1_rib_RF2_2, no gene assigned.
- 7 RF1_mono + 7 RF3_mono.GDP + 7 Rrf_mono + rib_70_elo2_b2025_7_cplx <-> tl_term_b2025_7_rib_cplx. tl_term_b2025_7_rib1, no gene assigned.
- 7 GTP C10H12N5O14P3 + 14 H2O + tl_term_b2025_7_rib_cplx -> 7 EF-G.GDP + 7 EF-Tu.GDP + 7 RF1_mono_inact + 7 RF3_mono.GDP_inact + 7 Rrf_mono_inact + 7 b2025 [aa] + b2025_mRNA_2 + 7 cysT_tRNA + 7 GDP C10H12N5O11P2 + 21 H+ + 21 Phosphate + 7 rib_70. tl_term_b2025_7_rib2, no gene assigned.
- 7 RF2_mono + 7 RF3_mono.GDP + 7 Rrf_mono + rib_70_elo2_b2025_7_cplx <-> tl_term_b2025_7_rib_cplx2. tl_term_b2025_7_rib_RF2_1, no gene assigned.
- 7 GTP C10H12N5O14P3 + 14 H2O + tl_term_b2025_7_rib_cplx2 -> 7 EF-G.GDP + 7 EF-Tu.GDP + 7 RF2_mono_inact + 7 RF3_mono.GDP_inact + 7 Rrf_mono_inact + 7 b2025 [aa] + b2025_mRNA_2 + 7 cysT_tRNA + 7 GDP C10H12N5O11P2 + 21 H+ + 21 Phosphate + 7 rib_70. tl_term_b2025_7_rib_RF2_2, no gene assigned.
- 11 RF1_mono + 11 RF3_mono.GDP + 11 Rrf_mono + rib_70_elo2_b2026_11_cplx <-> tl_term_b2026_11_rib_cplx. tl_term_b2026_11_rib1, no gene assigned.
- 11 GTP C10H12N5O14P3 + 22 H2O + tl_term_b2026_11_rib_cplx -> 11 EF-G.GDP + 11 EF-Tu.GDP + 11 RF1_mono_inact + 11 RF3_mono.GDP_inact + 11 Rrf_mono_inact + 11 b2026 [aa] + b2026_mRNA_2 + 11 GDP C10H12N5O11P2 + 11 gln1_tRNA + 33 H+ + 33 Phosphate + 11 rib_70. tl_term_b2026_11_rib2, no gene assigned.
- b2026_mRNA_2 -> b2026_mRNA_1 + b2026_min_slack + b2026_max_slack. b2026_CONV2, no gene assigned.
- RF1_mono + RF3_mono.GDP + Rrf_mono + rib_70_elo2_b2026_1_cplx <-> tl_term_b2026_1_rib_cplx. tl_term_b2026_1_rib1, no gene assigned.
- GTP C10H12N5O14P3 + 2 H2O + tl_term_b2026_1_rib_cplx -> EF-G.GDP + EF-Tu.GDP + RF1_mono_inact + RF3_mono.GDP_inact + Rrf_mono_inact + b2026 [aa] + b2026_mRNA_2 + GDP C10H12N5O11P2 + gln1_tRNA + 3 H+ + 3 Phosphate + rib_70. tl_term_b2026_1_rib2, no gene assigned.
- 5 RF1_mono + 5 RF3_mono.GDP + 5 Rrf_mono + rib_70_elo2_b2026_5_cplx <-> tl_term_b2026_5_rib_cplx. tl_term_b2026_5_rib1, no gene assigned.
- 5 GTP C10H12N5O14P3 + 10 H2O + tl_term_b2026_5_rib_cplx -> 5 EF-G.GDP + 5 EF-Tu.GDP + 5 RF1_mono_inact + 5 RF3_mono.GDP_inact + 5 Rrf_mono_inact + 5 b2026 [aa] + b2026_mRNA_2 + 5 GDP C10H12N5O11P2 + 5 gln1_tRNA + 15 H+ + 15 Phosphate + 5 rib_70. tl_term_b2026_5_rib2, no gene assigned.
- 19 RF1_mono + 19 RF3_mono.GDP + 19 Rrf_mono + rib_70_elo2_b2027_19_cplx <-> tl_term_b2027_19_rib_cplx. tl_term_b2027_19_rib1, no gene assigned.
- 19 GTP C10H12N5O14P3 + 38 H2O + tl_term_b2027_19_rib_cplx -> 19 EF-G.GDP + 19 EF-Tu.GDP + 19 RF1_mono_inact + 19 RF3_mono.GDP_inact + 19 Rrf_mono_inact + 19 b2027 [aa] + b2027_mRNA_2 + 19 GDP C10H12N5O11P2 + 57 H+ + 19 lys1_tRNA + 57 Phosphate + 19 rib_70. tl_term_b2027_19_rib2, no gene assigned.
- b2027_mRNA_2 -> b2027_mRNA_1 + b2027_min_slack + b2027_max_slack. b2027_CONV2, no gene assigned.
- 19 RF2_mono + 19 RF3_mono.GDP + 19 Rrf_mono + rib_70_elo2_b2027_19_cplx <-> tl_term_b2027_19_rib_cplx2. tl_term_b2027_19_rib_RF2_1, no gene assigned.
- 19 GTP C10H12N5O14P3 + 38 H2O + tl_term_b2027_19_rib_cplx2 -> 19 EF-G.GDP + 19 EF-Tu.GDP + 19 RF2_mono_inact + 19 RF3_mono.GDP_inact + 19 Rrf_mono_inact + 19 b2027 [aa] + b2027_mRNA_2 + 19 GDP C10H12N5O11P2 + 57 H+ + 19 lys1_tRNA + 57 Phosphate + 19 rib_70. tl_term_b2027_19_rib_RF2_2, no gene assigned.
- RF1_mono + RF3_mono.GDP + Rrf_mono + rib_70_elo2_b2027_1_cplx <-> tl_term_b2027_1_rib_cplx. tl_term_b2027_1_rib1, no gene assigned.
- GTP C10H12N5O14P3 + 2 H2O + tl_term_b2027_1_rib_cplx -> EF-G.GDP + EF-Tu.GDP + RF1_mono_inact + RF3_mono.GDP_inact + Rrf_mono_inact + b2027 [aa] + b2027_mRNA_2 + GDP C10H12N5O11P2 + 3 H+ + lys1_tRNA + 3 Phosphate + rib_70. tl_term_b2027_1_rib2, no gene assigned.
- RF2_mono + RF3_mono.GDP + Rrf_mono + rib_70_elo2_b2027_1_cplx <-> tl_term_b2027_1_rib_cplx2. tl_term_b2027_1_rib_RF2_1, no gene assigned.
- GTP C10H12N5O14P3 + 2 H2O + tl_term_b2027_1_rib_cplx2 -> EF-G.GDP + EF-Tu.GDP + RF2_mono_inact + RF3_mono.GDP_inact + Rrf_mono_inact + b2027 [aa] + b2027_mRNA_2 + GDP C10H12N5O11P2 + 3 H+ + lys1_tRNA + 3 Phosphate + rib_70. tl_term_b2027_1_rib_RF2_2, no gene assigned.
- 9 RF1_mono + 9 RF3_mono.GDP + 9 Rrf_mono + rib_70_elo2_b2027_9_cplx <-> tl_term_b2027_9_rib_cplx. tl_term_b2027_9_rib1, no gene assigned.
- 9 GTP C10H12N5O14P3 + 18 H2O + tl_term_b2027_9_rib_cplx -> 9 EF-G.GDP + 9 EF-Tu.GDP + 9 RF1_mono_inact + 9 RF3_mono.GDP_inact + 9 Rrf_mono_inact + 9 b2027 [aa] + b2027_mRNA_2 + 9 GDP C10H12N5O11P2 + 27 H+ + 9 lys1_tRNA + 27 Phosphate + 9 rib_70. tl_term_b2027_9_rib2, no gene assigned.
- 9 RF2_mono + 9 RF3_mono.GDP + 9 Rrf_mono + rib_70_elo2_b2027_9_cplx <-> tl_term_b2027_9_rib_cplx2. tl_term_b2027_9_rib_RF2_1, no gene assigned.
- 9 GTP C10H12N5O14P3 + 18 H2O + tl_term_b2027_9_rib_cplx2 -> 9 EF-G.GDP + 9 EF-Tu.GDP + 9 RF2_mono_inact + 9 RF3_mono.GDP_inact + 9 Rrf_mono_inact + 9 b2027 [aa] + b2027_mRNA_2 + 9 GDP C10H12N5O11P2 + 27 H+ + 9 lys1_tRNA + 27 Phosphate + 9 rib_70. tl_term_b2027_9_rib_RF2_2, no gene assigned.
- 11 RF1_mono + 11 RF3_mono.GDP + 11 Rrf_mono + rib_70_elo2_b2028_11_cplx <-> tl_term_b2028_11_rib_cplx. tl_term_b2028_11_rib1, no gene assigned.
- 11 GTP C10H12N5O14P3 + 22 H2O + tl_term_b2028_11_rib_cplx -> 11 EF-G.GDP + 11 EF-Tu.GDP + 11 RF1_mono_inact + 11 RF3_mono.GDP_inact + 11 Rrf_mono_inact + 11 asp1_tRNA + 11 b2028 [aa] + b2028_mRNA_2 + 11 GDP C10H12N5O11P2 + 33 H+ + 33 Phosphate + 11 rib_70. tl_term_b2028_11_rib2, no gene assigned.
- b2028_mRNA_2 -> b2028_mRNA_1 + b2028_min_slack + b2028_max_slack. b2028_CONV2, no gene assigned.
- 11 RF2_mono + 11 RF3_mono.GDP + 11 Rrf_mono + rib_70_elo2_b2028_11_cplx <-> tl_term_b2028_11_rib_cplx2. tl_term_b2028_11_rib_RF2_1, no gene assigned.
- 11 GTP C10H12N5O14P3 + 22 H2O + tl_term_b2028_11_rib_cplx2 -> 11 EF-G.GDP + 11 EF-Tu.GDP + 11 RF2_mono_inact + 11 RF3_mono.GDP_inact + 11 Rrf_mono_inact + 11 asp1_tRNA + 11 b2028 [aa] + b2028_mRNA_2 + 11 GDP C10H12N5O11P2 + 33 H+ + 33 Phosphate + 11 rib_70. tl_term_b2028_11_rib_RF2_2, no gene assigned.
- RF1_mono + RF3_mono.GDP + Rrf_mono + rib_70_elo2_b2028_1_cplx <-> tl_term_b2028_1_rib_cplx. tl_term_b2028_1_rib1, no gene assigned.
- GTP C10H12N5O14P3 + 2 H2O + tl_term_b2028_1_rib_cplx -> EF-G.GDP + EF-Tu.GDP + RF1_mono_inact + RF3_mono.GDP_inact + Rrf_mono_inact + asp1_tRNA + b2028 [aa] + b2028_mRNA_2 + GDP C10H12N5O11P2 + 3 H+ + 3 Phosphate + rib_70. tl_term_b2028_1_rib2, no gene assigned.
- RF2_mono + RF3_mono.GDP + Rrf_mono + rib_70_elo2_b2028_1_cplx <-> tl_term_b2028_1_rib_cplx2. tl_term_b2028_1_rib_RF2_1, no gene assigned.
- GTP C10H12N5O14P3 + 2 H2O + tl_term_b2028_1_rib_cplx2 -> EF-G.GDP + EF-Tu.GDP + RF2_mono_inact + RF3_mono.GDP_inact + Rrf_mono_inact + asp1_tRNA + b2028 [aa] + b2028_mRNA_2 + GDP C10H12N5O11P2 + 3 H+ + 3 Phosphate + rib_70. tl_term_b2028_1_rib_RF2_2, no gene assigned.
- 22 RF1_mono + 22 RF3_mono.GDP + 22 Rrf_mono + rib_70_elo2_b2028_22_cplx <-> tl_term_b2028_22_rib_cplx. tl_term_b2028_22_rib1, no gene assigned.
- 22 GTP C10H12N5O14P3 + 44 H2O + tl_term_b2028_22_rib_cplx -> 22 EF-G.GDP + 22 EF-Tu.GDP + 22 RF1_mono_inact + 22 RF3_mono.GDP_inact + 22 Rrf_mono_inact + 22 asp1_tRNA + 22 b2028 [aa] + b2028_mRNA_2 + 22 GDP C10H12N5O11P2 + 66 H+ + 66 Phosphate + 22 rib_70. tl_term_b2028_22_rib2, no gene assigned.
- 22 RF2_mono + 22 RF3_mono.GDP + 22 Rrf_mono + rib_70_elo2_b2028_22_cplx <-> tl_term_b2028_22_rib_cplx2. tl_term_b2028_22_rib_RF2_1, no gene assigned.
- 22 GTP C10H12N5O14P3 + 44 H2O + tl_term_b2028_22_rib_cplx2 -> 22 EF-G.GDP + 22 EF-Tu.GDP + 22 RF2_mono_inact + 22 RF3_mono.GDP_inact + 22 Rrf_mono_inact + 22 asp1_tRNA + 22 b2028 [aa] + b2028_mRNA_2 + 22 GDP C10H12N5O11P2 + 66 H+ + 66 Phosphate + 22 rib_70. tl_term_b2028_22_rib_RF2_2, no gene assigned.
- 13 RF1_mono + 13 RF3_mono.GDP + 13 Rrf_mono + rib_70_elo2_b2029_13_cplx <-> tl_term_b2029_13_rib_cplx. tl_term_b2029_13_rib1, no gene assigned.
- 13 GTP C10H12N5O14P3 + 26 H2O + tl_term_b2029_13_rib_cplx -> 13 EF-G.GDP + 13 EF-Tu.GDP + 13 RF1_mono_inact + 13 RF3_mono.GDP_inact + 13 Rrf_mono_inact + 13 asp1_tRNA + 13 b2029 [aa] + b2029_mRNA_2 + 13 GDP C10H12N5O11P2 + 39 H+ + 39 Phosphate + 13 rib_70. tl_term_b2029_13_rib2, no gene assigned.
- b2029_mRNA_2 -> b2029_mRNA_1 + b2029_min_slack + b2029_max_slack. b2029_CONV2, no gene assigned.
- 13 RF2_mono + 13 RF3_mono.GDP + 13 Rrf_mono + rib_70_elo2_b2029_13_cplx <-> tl_term_b2029_13_rib_cplx2. tl_term_b2029_13_rib_RF2_1, no gene assigned.
- 13 GTP C10H12N5O14P3 + 26 H2O + tl_term_b2029_13_rib_cplx2 -> 13 EF-G.GDP + 13 EF-Tu.GDP + 13 RF2_mono_inact + 13 RF3_mono.GDP_inact + 13 Rrf_mono_inact + 13 asp1_tRNA + 13 b2029 [aa] + b2029_mRNA_2 + 13 GDP C10H12N5O11P2 + 39 H+ + 39 Phosphate + 13 rib_70. tl_term_b2029_13_rib_RF2_2, no gene assigned.
- RF1_mono + RF3_mono.GDP + Rrf_mono + rib_70_elo2_b2029_1_cplx <-> tl_term_b2029_1_rib_cplx. tl_term_b2029_1_rib1, no gene assigned.
- GTP C10H12N5O14P3 + 2 H2O + tl_term_b2029_1_rib_cplx -> EF-G.GDP + EF-Tu.GDP + RF1_mono_inact + RF3_mono.GDP_inact + Rrf_mono_inact + asp1_tRNA + b2029 [aa] + b2029_mRNA_2 + GDP C10H12N5O11P2 + 3 H+ + 3 Phosphate + rib_70. tl_term_b2029_1_rib2, no gene assigned.
- RF2_mono + RF3_mono.GDP + Rrf_mono + rib_70_elo2_b2029_1_cplx <-> tl_term_b2029_1_rib_cplx2. tl_term_b2029_1_rib_RF2_1, no gene assigned.
- GTP C10H12N5O14P3 + 2 H2O + tl_term_b2029_1_rib_cplx2 -> EF-G.GDP + EF-Tu.GDP + RF2_mono_inact + RF3_mono.GDP_inact + Rrf_mono_inact + asp1_tRNA + b2029 [aa] + b2029_mRNA_2 + GDP C10H12N5O11P2 + 3 H+ + 3 Phosphate + rib_70. tl_term_b2029_1_rib_RF2_2, no gene assigned.
- 27 RF1_mono + 27 RF3_mono.GDP + 27 Rrf_mono + rib_70_elo2_b2029_27_cplx <-> tl_term_b2029_27_rib_cplx. tl_term_b2029_27_rib1, no gene assigned.
- 27 GTP C10H12N5O14P3 + 54 H2O + tl_term_b2029_27_rib_cplx -> 27 EF-G.GDP + 27 EF-Tu.GDP + 27 RF1_mono_inact + 27 RF3_mono.GDP_inact + 27 Rrf_mono_inact + 27 asp1_tRNA + 27 b2029 [aa] + b2029_mRNA_2 + 27 GDP C10H12N5O11P2 + 81 H+ + 81 Phosphate + 27 rib_70. tl_term_b2029_27_rib2, no gene assigned.
- 27 RF2_mono + 27 RF3_mono.GDP + 27 Rrf_mono + rib_70_elo2_b2029_27_cplx <-> tl_term_b2029_27_rib_cplx2. tl_term_b2029_27_rib_RF2_1, no gene assigned.
- 27 GTP C10H12N5O14P3 + 54 H2O + tl_term_b2029_27_rib_cplx2 -> 27 EF-G.GDP + 27 EF-Tu.GDP + 27 RF2_mono_inact + 27 RF3_mono.GDP_inact + 27 Rrf_mono_inact + 27 asp1_tRNA + 27 b2029 [aa] + b2029_mRNA_2 + 27 GDP C10H12N5O11P2 + 81 H+ + 81 Phosphate + 27 rib_70. tl_term_b2029_27_rib_RF2_2, no gene assigned.
- 10 RF1_mono + 10 RF3_mono.GDP + 10 Rrf_mono + rib_70_elo2_b2032_10_cplx <-> tl_term_b2032_10_rib_cplx. tl_term_b2032_10_rib1, no gene assigned.
- 10 GTP C10H12N5O14P3 + 20 H2O + tl_term_b2032_10_rib_cplx -> 10 EF-G.GDP + 10 EF-Tu.GDP + 10 RF1_mono_inact + 10 RF3_mono.GDP_inact + 10 Rrf_mono_inact + 10 b2032 [aa] + b2032_mRNA_2 + 10 GDP C10H12N5O11P2 + 30 H+ + 10 hisR_tRNA + 30 Phosphate + 10 rib_70. tl_term_b2032_10_rib2, no gene assigned.
- b2032_mRNA_2 -> b2032_mRNA_1 + b2032_min_slack + b2032_max_slack. b2032_CONV2, no gene assigned.
- RF1_mono + RF3_mono.GDP + Rrf_mono + rib_70_elo2_b2032_1_cplx <-> tl_term_b2032_1_rib_cplx. tl_term_b2032_1_rib1, no gene assigned.
- GTP C10H12N5O14P3 + 2 H2O + tl_term_b2032_1_rib_cplx -> EF-G.GDP + EF-Tu.GDP + RF1_mono_inact + RF3_mono.GDP_inact + Rrf_mono_inact + b2032 [aa] + b2032_mRNA_2 + GDP C10H12N5O11P2 + 3 H+ + hisR_tRNA + 3 Phosphate + rib_70. tl_term_b2032_1_rib2, no gene assigned.
- 21 RF1_mono + 21 RF3_mono.GDP + 21 Rrf_mono + rib_70_elo2_b2032_21_cplx <-> tl_term_b2032_21_rib_cplx. tl_term_b2032_21_rib1, no gene assigned.
- 21 GTP C10H12N5O14P3 + 42 H2O + tl_term_b2032_21_rib_cplx -> 21 EF-G.GDP + 21 EF-Tu.GDP + 21 RF1_mono_inact + 21 RF3_mono.GDP_inact + 21 Rrf_mono_inact + 21 b2032 [aa] + b2032_mRNA_2 + 21 GDP C10H12N5O11P2 + 63 H+ + 21 hisR_tRNA + 63 Phosphate + 21 rib_70. tl_term_b2032_21_rib2, no gene assigned.
- 11 RF2_mono + 11 RF3_mono.GDP + 11 Rrf_mono + rib_70_elo2_b2033_11_cplx <-> tl_term_b2033_11_rib_cplx. tl_term_b2033_11_rib1, no gene assigned.
- 11 GTP C10H12N5O14P3 + 22 H2O + tl_term_b2033_11_rib_cplx -> 11 EF-G.GDP + 11 EF-Tu.GDP + 11 RF2_mono_inact + 11 RF3_mono.GDP_inact + 11 Rrf_mono_inact + 11 ala1_tRNA + 11 b2033 [aa] + b2033_mRNA_2 + 11 GDP C10H12N5O11P2 + 33 H+ + 33 Phosphate + 11 rib_70. tl_term_b2033_11_rib2, no gene assigned.
- b2033_mRNA_2 -> b2033_mRNA_1 + b2033_min_slack + b2033_max_slack. b2033_CONV2, no gene assigned.
- RF2_mono + RF3_mono.GDP + Rrf_mono + rib_70_elo2_b2033_1_cplx <-> tl_term_b2033_1_rib_cplx. tl_term_b2033_1_rib1, no gene assigned.
- GTP C10H12N5O14P3 + 2 H2O + tl_term_b2033_1_rib_cplx -> EF-G.GDP + EF-Tu.GDP + RF2_mono_inact + RF3_mono.GDP_inact + Rrf_mono_inact + ala1_tRNA + b2033 [aa] + b2033_mRNA_2 + GDP C10H12N5O11P2 + 3 H+ + 3 Phosphate + rib_70. tl_term_b2033_1_rib2, no gene assigned.
- 5 RF2_mono + 5 RF3_mono.GDP + 5 Rrf_mono + rib_70_elo2_b2033_5_cplx <-> tl_term_b2033_5_rib_cplx. tl_term_b2033_5_rib1, no gene assigned.
- 5 GTP C10H12N5O14P3 + 10 H2O + tl_term_b2033_5_rib_cplx -> 5 EF-G.GDP + 5 EF-Tu.GDP + 5 RF2_mono_inact + 5 RF3_mono.GDP_inact + 5 Rrf_mono_inact + 5 ala1_tRNA + 5 b2033 [aa] + b2033_mRNA_2 + 5 GDP C10H12N5O11P2 + 15 H+ + 15 Phosphate + 5 rib_70. tl_term_b2033_5_rib2, no gene assigned.
- 19 RF1_mono + 19 RF3_mono.GDP + 19 Rrf_mono + rib_70_elo2_b2034_19_cplx <-> tl_term_b2034_19_rib_cplx. tl_term_b2034_19_rib1, no gene assigned.
- 19 GTP C10H12N5O14P3 + 38 H2O + tl_term_b2034_19_rib_cplx -> 19 EF-G.GDP + 19 EF-Tu.GDP + 19 RF1_mono_inact + 19 RF3_mono.GDP_inact + 19 Rrf_mono_inact + 19 arg1_tRNA + 19 b2034 [aa] + b2034_mRNA_2 + 19 GDP C10H12N5O11P2 + 57 H+ + 57 Phosphate + 19 rib_70. tl_term_b2034_19_rib2, no gene assigned.
- b2034_mRNA_2 -> b2034_mRNA_1 + b2034_min_slack + b2034_max_slack. b2034_CONV2, no gene assigned.
- 19 RF2_mono + 19 RF3_mono.GDP + 19 Rrf_mono + rib_70_elo2_b2034_19_cplx <-> tl_term_b2034_19_rib_cplx2. tl_term_b2034_19_rib_RF2_1, no gene assigned.
- 19 GTP C10H12N5O14P3 + 38 H2O + tl_term_b2034_19_rib_cplx2 -> 19 EF-G.GDP + 19 EF-Tu.GDP + 19 RF2_mono_inact + 19 RF3_mono.GDP_inact + 19 Rrf_mono_inact + 19 arg1_tRNA + 19 b2034 [aa] + b2034_mRNA_2 + 19 GDP C10H12N5O11P2 + 57 H+ + 57 Phosphate + 19 rib_70. tl_term_b2034_19_rib_RF2_2, no gene assigned.
- RF1_mono + RF3_mono.GDP + Rrf_mono + rib_70_elo2_b2034_1_cplx <-> tl_term_b2034_1_rib_cplx. tl_term_b2034_1_rib1, no gene assigned.
- GTP C10H12N5O14P3 + 2 H2O + tl_term_b2034_1_rib_cplx -> EF-G.GDP + EF-Tu.GDP + RF1_mono_inact + RF3_mono.GDP_inact + Rrf_mono_inact + arg1_tRNA + b2034 [aa] + b2034_mRNA_2 + GDP C10H12N5O11P2 + 3 H+ + 3 Phosphate + rib_70. tl_term_b2034_1_rib2, no gene assigned.
- RF2_mono + RF3_mono.GDP + Rrf_mono + rib_70_elo2_b2034_1_cplx <-> tl_term_b2034_1_rib_cplx2. tl_term_b2034_1_rib_RF2_1, no gene assigned.
- GTP C10H12N5O14P3 + 2 H2O + tl_term_b2034_1_rib_cplx2 -> EF-G.GDP + EF-Tu.GDP + RF2_mono_inact + RF3_mono.GDP_inact + Rrf_mono_inact + arg1_tRNA + b2034 [aa] + b2034_mRNA_2 + GDP C10H12N5O11P2 + 3 H+ + 3 Phosphate + rib_70. tl_term_b2034_1_rib_RF2_2, no gene assigned.
- 9 RF1_mono + 9 RF3_mono.GDP + 9 Rrf_mono + rib_70_elo2_b2034_9_cplx <-> tl_term_b2034_9_rib_cplx. tl_term_b2034_9_rib1, no gene assigned.
- 9 GTP C10H12N5O14P3 + 18 H2O + tl_term_b2034_9_rib_cplx -> 9 EF-G.GDP + 9 EF-Tu.GDP + 9 RF1_mono_inact + 9 RF3_mono.GDP_inact + 9 Rrf_mono_inact + 9 arg1_tRNA + 9 b2034 [aa] + b2034_mRNA_2 + 9 GDP C10H12N5O11P2 + 27 H+ + 27 Phosphate + 9 rib_70. tl_term_b2034_9_rib2, no gene assigned.
- 9 RF2_mono + 9 RF3_mono.GDP + 9 Rrf_mono + rib_70_elo2_b2034_9_cplx <-> tl_term_b2034_9_rib_cplx2. tl_term_b2034_9_rib_RF2_1, no gene assigned.
- 9 GTP C10H12N5O14P3 + 18 H2O + tl_term_b2034_9_rib_cplx2 -> 9 EF-G.GDP + 9 EF-Tu.GDP + 9 RF2_mono_inact + 9 RF3_mono.GDP_inact + 9 Rrf_mono_inact + 9 arg1_tRNA + 9 b2034 [aa] + b2034_mRNA_2 + 9 GDP C10H12N5O11P2 + 27 H+ + 27 Phosphate + 9 rib_70. tl_term_b2034_9_rib_RF2_2, no gene assigned.
- 11 RF1_mono + 11 RF3_mono.GDP + 11 Rrf_mono + rib_70_elo2_b2035_11_cplx <-> tl_term_b2035_11_rib_cplx. tl_term_b2035_11_rib1, no gene assigned.
- 11 GTP C10H12N5O14P3 + 22 H2O + tl_term_b2035_11_rib_cplx -> 11 EF-G.GDP + 11 EF-Tu.GDP + 11 RF1_mono_inact + 11 RF3_mono.GDP_inact + 11 Rrf_mono_inact + 11 b2035 [aa] + b2035_mRNA_2 + 11 GDP C10H12N5O11P2 + 33 H+ + 11 lys1_tRNA + 33 Phosphate + 11 rib_70. tl_term_b2035_11_rib2, no gene assigned.
- b2035_mRNA_2 -> b2035_mRNA_1 + b2035_min_slack + b2035_max_slack. b2035_CONV2, no gene assigned.
- RF1_mono + RF3_mono.GDP + Rrf_mono + rib_70_elo2_b2035_1_cplx <-> tl_term_b2035_1_rib_cplx. tl_term_b2035_1_rib1, no gene assigned.
- GTP C10H12N5O14P3 + 2 H2O + tl_term_b2035_1_rib_cplx -> EF-G.GDP + EF-Tu.GDP + RF1_mono_inact + RF3_mono.GDP_inact + Rrf_mono_inact + b2035 [aa] + b2035_mRNA_2 + GDP C10H12N5O11P2 + 3 H+ + lys1_tRNA + 3 Phosphate + rib_70. tl_term_b2035_1_rib2, no gene assigned.
- 22 RF1_mono + 22 RF3_mono.GDP + 22 Rrf_mono + rib_70_elo2_b2035_22_cplx <-> tl_term_b2035_22_rib_cplx. tl_term_b2035_22_rib1, no gene assigned.
- 22 GTP C10H12N5O14P3 + 44 H2O + tl_term_b2035_22_rib_cplx -> 22 EF-G.GDP + 22 EF-Tu.GDP + 22 RF1_mono_inact + 22 RF3_mono.GDP_inact + 22 Rrf_mono_inact + 22 b2035 [aa] + b2035_mRNA_2 + 22 GDP C10H12N5O11P2 + 66 H+ + 22 lys1_tRNA + 66 Phosphate + 22 rib_70. tl_term_b2035_22_rib2, no gene assigned.
- 10 RF1_mono + 10 RF3_mono.GDP + 10 Rrf_mono + rib_70_elo2_b2036_10_cplx <-> tl_term_b2036_10_rib_cplx. tl_term_b2036_10_rib1, no gene assigned.
- 10 GTP C10H12N5O14P3 + 20 H2O + tl_term_b2036_10_rib_cplx -> 10 EF-G.GDP + 10 EF-Tu.GDP + 10 RF1_mono_inact + 10 RF3_mono.GDP_inact + 10 Rrf_mono_inact + 10 asp1_tRNA + 10 b2036 [aa] + b2036_mRNA_2 + 10 GDP C10H12N5O11P2 + 30 H+ + 30 Phosphate + 10 rib_70. tl_term_b2036_10_rib2, no gene assigned.
- b2036_mRNA_2 -> b2036_mRNA_1 + b2036_min_slack + b2036_max_slack. b2036_CONV2, no gene assigned.
- 10 RF2_mono + 10 RF3_mono.GDP + 10 Rrf_mono + rib_70_elo2_b2036_10_cplx <-> tl_term_b2036_10_rib_cplx2. tl_term_b2036_10_rib_RF2_1, no gene assigned.
- 10 GTP C10H12N5O14P3 + 20 H2O + tl_term_b2036_10_rib_cplx2 -> 10 EF-G.GDP + 10 EF-Tu.GDP + 10 RF2_mono_inact + 10 RF3_mono.GDP_inact + 10 Rrf_mono_inact + 10 asp1_tRNA + 10 b2036 [aa] + b2036_mRNA_2 + 10 GDP C10H12N5O11P2 + 30 H+ + 30 Phosphate + 10 rib_70. tl_term_b2036_10_rib_RF2_2, no gene assigned.
- RF1_mono + RF3_mono.GDP + Rrf_mono + rib_70_elo2_b2036_1_cplx <-> tl_term_b2036_1_rib_cplx. tl_term_b2036_1_rib1, no gene assigned.
- GTP C10H12N5O14P3 + 2 H2O + tl_term_b2036_1_rib_cplx -> EF-G.GDP + EF-Tu.GDP + RF1_mono_inact + RF3_mono.GDP_inact + Rrf_mono_inact + asp1_tRNA + b2036 [aa] + b2036_mRNA_2 + GDP C10H12N5O11P2 + 3 H+ + 3 Phosphate + rib_70. tl_term_b2036_1_rib2, no gene assigned.
- RF2_mono + RF3_mono.GDP + Rrf_mono + rib_70_elo2_b2036_1_cplx <-> tl_term_b2036_1_rib_cplx2. tl_term_b2036_1_rib_RF2_1, no gene assigned.
- GTP C10H12N5O14P3 + 2 H2O + tl_term_b2036_1_rib_cplx2 -> EF-G.GDP + EF-Tu.GDP + RF2_mono_inact + RF3_mono.GDP_inact + Rrf_mono_inact + asp1_tRNA + b2036 [aa] + b2036_mRNA_2 + GDP C10H12N5O11P2 + 3 H+ + 3 Phosphate + rib_70. tl_term_b2036_1_rib_RF2_2, no gene assigned.
- 21 RF1_mono + 21 RF3_mono.GDP + 21 Rrf_mono + rib_70_elo2_b2036_21_cplx <-> tl_term_b2036_21_rib_cplx. tl_term_b2036_21_rib1, no gene assigned.
- 21 GTP C10H12N5O14P3 + 42 H2O + tl_term_b2036_21_rib_cplx -> 21 EF-G.GDP + 21 EF-Tu.GDP + 21 RF1_mono_inact + 21 RF3_mono.GDP_inact + 21 Rrf_mono_inact + 21 asp1_tRNA + 21 b2036 [aa] + b2036_mRNA_2 + 21 GDP C10H12N5O11P2 + 63 H+ + 63 Phosphate + 21 rib_70. tl_term_b2036_21_rib2, no gene assigned.
- 21 RF2_mono + 21 RF3_mono.GDP + 21 Rrf_mono + rib_70_elo2_b2036_21_cplx <-> tl_term_b2036_21_rib_cplx2. tl_term_b2036_21_rib_RF2_1, no gene assigned.
- 21 GTP C10H12N5O14P3 + 42 H2O + tl_term_b2036_21_rib_cplx2 -> 21 EF-G.GDP + 21 EF-Tu.GDP + 21 RF2_mono_inact + 21 RF3_mono.GDP_inact + 21 Rrf_mono_inact + 21 asp1_tRNA + 21 b2036 [aa] + b2036_mRNA_2 + 21 GDP C10H12N5O11P2 + 63 H+ + 63 Phosphate + 21 rib_70. tl_term_b2036_21_rib_RF2_2, no gene assigned.
- 12 RF1_mono + 12 RF3_mono.GDP + 12 Rrf_mono + rib_70_elo2_b2037_12_cplx <-> tl_term_b2037_12_rib_cplx. tl_term_b2037_12_rib1, no gene assigned.
- 12 GTP C10H12N5O14P3 + 24 H2O + tl_term_b2037_12_rib_cplx -> 12 EF-G.GDP + 12 EF-Tu.GDP + 12 RF1_mono_inact + 12 RF3_mono.GDP_inact + 12 Rrf_mono_inact + 12 b2037 [aa] + b2037_mRNA_2 + 12 cysT_tRNA + 12 GDP C10H12N5O11P2 + 36 H+ + 36 Phosphate + 12 rib_70. tl_term_b2037_12_rib2, no gene assigned.
- b2037_mRNA_2 -> b2037_mRNA_1 + b2037_min_slack + b2037_max_slack. b2037_CONV2, no gene assigned.
- RF1_mono + RF3_mono.GDP + Rrf_mono + rib_70_elo2_b2037_1_cplx <-> tl_term_b2037_1_rib_cplx. tl_term_b2037_1_rib1, no gene assigned.
- GTP C10H12N5O14P3 + 2 H2O + tl_term_b2037_1_rib_cplx -> EF-G.GDP + EF-Tu.GDP + RF1_mono_inact + RF3_mono.GDP_inact + Rrf_mono_inact + b2037 [aa] + b2037_mRNA_2 + cysT_tRNA + GDP C10H12N5O11P2 + 3 H+ + 3 Phosphate + rib_70. tl_term_b2037_1_rib2, no gene assigned.
- 24 RF1_mono + 24 RF3_mono.GDP + 24 Rrf_mono + rib_70_elo2_b2037_24_cplx <-> tl_term_b2037_24_rib_cplx. tl_term_b2037_24_rib1, no gene assigned.
- 24 GTP C10H12N5O14P3 + 48 H2O + tl_term_b2037_24_rib_cplx -> 24 EF-G.GDP + 24 EF-Tu.GDP + 24 RF1_mono_inact + 24 RF3_mono.GDP_inact + 24 Rrf_mono_inact + 24 b2037 [aa] + b2037_mRNA_2 + 24 cysT_tRNA + 24 GDP C10H12N5O11P2 + 72 H+ + 72 Phosphate + 24 rib_70. tl_term_b2037_24_rib2, no gene assigned.
- 10 RF1_mono + 10 RF3_mono.GDP + 10 Rrf_mono + rib_70_elo2_b2038_10_cplx <-> tl_term_b2038_10_rib_cplx. tl_term_b2038_10_rib1, no gene assigned.
- 10 GTP C10H12N5O14P3 + 20 H2O + tl_term_b2038_10_rib_cplx -> 10 EF-G.GDP + 10 EF-Tu.GDP + 10 RF1_mono_inact + 10 RF3_mono.GDP_inact + 10 Rrf_mono_inact + 10 ala1_tRNA + 10 b2038 [aa] + b2038_mRNA_2 + 10 GDP C10H12N5O11P2 + 30 H+ + 30 Phosphate + 10 rib_70. tl_term_b2038_10_rib2, no gene assigned.
- b2038_mRNA_2 -> b2038_mRNA_1 + b2038_min_slack + b2038_max_slack. b2038_CONV2, no gene assigned.
- RF1_mono + RF3_mono.GDP + Rrf_mono + rib_70_elo2_b2038_1_cplx <-> tl_term_b2038_1_rib_cplx. tl_term_b2038_1_rib1, no gene assigned.
- GTP C10H12N5O14P3 + 2 H2O + tl_term_b2038_1_rib_cplx -> EF-G.GDP + EF-Tu.GDP + RF1_mono_inact + RF3_mono.GDP_inact + Rrf_mono_inact + ala1_tRNA + b2038 [aa] + b2038_mRNA_2 + GDP C10H12N5O11P2 + 3 H+ + 3 Phosphate + rib_70. tl_term_b2038_1_rib2, no gene assigned.
- 5 RF1_mono + 5 RF3_mono.GDP + 5 Rrf_mono + rib_70_elo2_b2038_5_cplx <-> tl_term_b2038_5_rib_cplx. tl_term_b2038_5_rib1, no gene assigned.
- 5 GTP C10H12N5O14P3 + 10 H2O + tl_term_b2038_5_rib_cplx -> 5 EF-G.GDP + 5 EF-Tu.GDP + 5 RF1_mono_inact + 5 RF3_mono.GDP_inact + 5 Rrf_mono_inact + 5 ala1_tRNA + 5 b2038 [aa] + b2038_mRNA_2 + 5 GDP C10H12N5O11P2 + 15 H+ + 15 Phosphate + 5 rib_70. tl_term_b2038_5_rib2, no gene assigned.
- 17 RF1_mono + 17 RF3_mono.GDP + 17 Rrf_mono + rib_70_elo2_b2039_17_cplx <-> tl_term_b2039_17_rib_cplx. tl_term_b2039_17_rib1, no gene assigned.
- 17 GTP C10H12N5O14P3 + 34 H2O + tl_term_b2039_17_rib_cplx -> 17 EF-G.GDP + 17 EF-Tu.GDP + 17 RF1_mono_inact + 17 RF3_mono.GDP_inact + 17 Rrf_mono_inact + 17 asn1_tRNA + 17 b2039 [aa] + b2039_mRNA_2 + 17 GDP C10H12N5O11P2 + 51 H+ + 51 Phosphate + 17 rib_70. tl_term_b2039_17_rib2, no gene assigned.
- b2039_mRNA_2 -> b2039_mRNA_1 + b2039_min_slack + b2039_max_slack. b2039_CONV2, no gene assigned.
- 17 RF2_mono + 17 RF3_mono.GDP + 17 Rrf_mono + rib_70_elo2_b2039_17_cplx <-> tl_term_b2039_17_rib_cplx2. tl_term_b2039_17_rib_RF2_1, no gene assigned.
- 17 GTP C10H12N5O14P3 + 34 H2O + tl_term_b2039_17_rib_cplx2 -> 17 EF-G.GDP + 17 EF-Tu.GDP + 17 RF2_mono_inact + 17 RF3_mono.GDP_inact + 17 Rrf_mono_inact + 17 asn1_tRNA + 17 b2039 [aa] + b2039_mRNA_2 + 17 GDP C10H12N5O11P2 + 51 H+ + 51 Phosphate + 17 rib_70. tl_term_b2039_17_rib_RF2_2, no gene assigned.
- RF1_mono + RF3_mono.GDP + Rrf_mono + rib_70_elo2_b2039_1_cplx <-> tl_term_b2039_1_rib_cplx. tl_term_b2039_1_rib1, no gene assigned.
- GTP C10H12N5O14P3 + 2 H2O + tl_term_b2039_1_rib_cplx -> EF-G.GDP + EF-Tu.GDP + RF1_mono_inact + RF3_mono.GDP_inact + Rrf_mono_inact + asn1_tRNA + b2039 [aa] + b2039_mRNA_2 + GDP C10H12N5O11P2 + 3 H+ + 3 Phosphate + rib_70. tl_term_b2039_1_rib2, no gene assigned.
- RF2_mono + RF3_mono.GDP + Rrf_mono + rib_70_elo2_b2039_1_cplx <-> tl_term_b2039_1_rib_cplx2. tl_term_b2039_1_rib_RF2_1, no gene assigned.
- GTP C10H12N5O14P3 + 2 H2O + tl_term_b2039_1_rib_cplx2 -> EF-G.GDP + EF-Tu.GDP + RF2_mono_inact + RF3_mono.GDP_inact + Rrf_mono_inact + asn1_tRNA + b2039 [aa] + b2039_mRNA_2 + GDP C10H12N5O11P2 + 3 H+ + 3 Phosphate + rib_70. tl_term_b2039_1_rib_RF2_2, no gene assigned.
- 8 RF1_mono + 8 RF3_mono.GDP + 8 Rrf_mono + rib_70_elo2_b2039_8_cplx <-> tl_term_b2039_8_rib_cplx. tl_term_b2039_8_rib1, no gene assigned.
- 8 GTP C10H12N5O14P3 + 16 H2O + tl_term_b2039_8_rib_cplx -> 8 EF-G.GDP + 8 EF-Tu.GDP + 8 RF1_mono_inact + 8 RF3_mono.GDP_inact + 8 Rrf_mono_inact + 8 asn1_tRNA + 8 b2039 [aa] + b2039_mRNA_2 + 8 GDP C10H12N5O11P2 + 24 H+ + 24 Phosphate + 8 rib_70. tl_term_b2039_8_rib2, no gene assigned.
- 8 RF2_mono + 8 RF3_mono.GDP + 8 Rrf_mono + rib_70_elo2_b2039_8_cplx <-> tl_term_b2039_8_rib_cplx2. tl_term_b2039_8_rib_RF2_1, no gene assigned.
- 8 GTP C10H12N5O14P3 + 16 H2O + tl_term_b2039_8_rib_cplx2 -> 8 EF-G.GDP + 8 EF-Tu.GDP + 8 RF2_mono_inact + 8 RF3_mono.GDP_inact + 8 Rrf_mono_inact + 8 asn1_tRNA + 8 b2039 [aa] + b2039_mRNA_2 + 8 GDP C10H12N5O11P2 + 24 H+ + 24 Phosphate + 8 rib_70. tl_term_b2039_8_rib_RF2_2, no gene assigned.
- 17 RF1_mono + 17 RF3_mono.GDP + 17 Rrf_mono + rib_70_elo2_b2040_17_cplx <-> tl_term_b2040_17_rib_cplx. tl_term_b2040_17_rib1, no gene assigned.
- 17 GTP C10H12N5O14P3 + 34 H2O + tl_term_b2040_17_rib_cplx -> 17 EF-G.GDP + 17 EF-Tu.GDP + 17 RF1_mono_inact + 17 RF3_mono.GDP_inact + 17 Rrf_mono_inact + 17 b2040 [aa] + b2040_mRNA_2 + 17 GDP C10H12N5O11P2 + 51 H+ + 17 ile1_tRNA + 51 Phosphate + 17 rib_70. tl_term_b2040_17_rib2, no gene assigned.
- b2040_mRNA_2 -> b2040_mRNA_1 + b2040_min_slack + b2040_max_slack. b2040_CONV2, no gene assigned.
- 17 RF2_mono + 17 RF3_mono.GDP + 17 Rrf_mono + rib_70_elo2_b2040_17_cplx <-> tl_term_b2040_17_rib_cplx2. tl_term_b2040_17_rib_RF2_1, no gene assigned.
- 17 GTP C10H12N5O14P3 + 34 H2O + tl_term_b2040_17_rib_cplx2 -> 17 EF-G.GDP + 17 EF-Tu.GDP + 17 RF2_mono_inact + 17 RF3_mono.GDP_inact + 17 Rrf_mono_inact + 17 b2040 [aa] + b2040_mRNA_2 + 17 GDP C10H12N5O11P2 + 51 H+ + 17 ile1_tRNA + 51 Phosphate + 17 rib_70. tl_term_b2040_17_rib_RF2_2, no gene assigned.
- RF1_mono + RF3_mono.GDP + Rrf_mono + rib_70_elo2_b2040_1_cplx <-> tl_term_b2040_1_rib_cplx. tl_term_b2040_1_rib1, no gene assigned.
- GTP C10H12N5O14P3 + 2 H2O + tl_term_b2040_1_rib_cplx -> EF-G.GDP + EF-Tu.GDP + RF1_mono_inact + RF3_mono.GDP_inact + Rrf_mono_inact + b2040 [aa] + b2040_mRNA_2 + GDP C10H12N5O11P2 + 3 H+ + ile1_tRNA + 3 Phosphate + rib_70. tl_term_b2040_1_rib2, no gene assigned.
- RF2_mono + RF3_mono.GDP + Rrf_mono + rib_70_elo2_b2040_1_cplx <-> tl_term_b2040_1_rib_cplx2. tl_term_b2040_1_rib_RF2_1, no gene assigned.
- GTP C10H12N5O14P3 + 2 H2O + tl_term_b2040_1_rib_cplx2 -> EF-G.GDP + EF-Tu.GDP + RF2_mono_inact + RF3_mono.GDP_inact + Rrf_mono_inact + b2040 [aa] + b2040_mRNA_2 + GDP C10H12N5O11P2 + 3 H+ + ile1_tRNA + 3 Phosphate + rib_70. tl_term_b2040_1_rib_RF2_2, no gene assigned.